Path2Models BMID000000142100: Glyoxylate and dicarboxylate metabolism
Organism: Chlamydia psittaci C19/98
4 reactions and 3 genes.
The model assigns no subsystems; reactions are grouped by the KEGG pathway of their KEGG reaction, so a group may be only a fragment of its pathway. Arrows are two-way because the pipeline did not curate directions.

- H(+) + NADH(2-) + oxaloacetate ⇌ NAD(+) + (S)-malate in the intracellular. (S)-malate:NAD+ oxidoreductase (EC 1.1.1.299, 1.1.1.37, 1.1.1.38), encoded by CPS0C_0797.
- glycine + (6S)-5,6,7,8-tetrahydrofolate + NAD(+) ⇌ NADH(2-) + CO(2) + NH4(+) + (6R)-5,10-methylenetetrahydrofolate in the intracellular. glycine synthase (EC 1.4.4.2, 1.8.1.4, 2.1.2.10), encoded by CPS0C_0396.
- (6R)-5,10-methylenetetrahydrofolate + H2O + glycine ⇌ L-serine + (6S)-5,6,7,8-tetrahydrofolate in the intracellular. 5,10-Methylenetetrahydrofolate:glycine hydroxymethyltransferase (EC 2.1.2.1), encoded by CPS0C_0254.
- L-serine + glyoxylate ⇌ glycine + 3-hydroxypyruvate in the intracellular. L-Serine:glyoxylate aminotransferase (EC 2.6.1.45), encoded by CPS0C_0254.

Genes: CPS0C_0797, CPS0C_0254, CPS0C_0396